outputC (diCenzo-GC/Tn-Core): Glyoxylate and dicarboxylate metabolism
Organism: an organism or community that the file does not name
6 reactions and 7 genes.
The model file names no subsystems; reactions are grouped by the subsystem or pathway that their identifiers have in BiGG, VMH, KEGG or MetaCyc, so a group may be only a fragment of its pathway.

- NAD + Formate -> CO2 + NADH in the cytosol. Formate:NAD+ oxidoreductase (EC 1.17.1.9, 1.2.1.2), encoded by sma0007.
- 2 H2O2 -> 2 H2O + O2 in the cytosol. hydrogen-peroxide:hydrogen-peroxide oxidoreductase (EC 1.11.1.21, 1.11.1.6), encoded by sma2379.
- (R)-3-Hydroxybutanoyl-CoA <-> H2O + Crotonyl-CoA in the cytosol. (3R)-3-Hydroxybutanoyl-CoA hydro-lyase (EC 4.2.1.55), encoded by sma1408.
- H2O + NAD + Glycolaldehyde -> 2 H+ + NADH + Glycolate in the cytosol. glycolaldehyde:NAD+ oxidoreductase (EC 1.2.1.21), encoded by unknown gene.
- O2 + Glycolate -> H2O2 + Glyoxalate in the cytosol. (S)-2-Hydroxy-acid:oxygen 2-oxidoreductase (EC 1.1.3.15), encoded by smc00832 and smc00833 and smc00926.
- Glycine + NAD + Tetrahydrofolate <-> CO2 + NADH + NH3 + 5-10-Methylenetetrahydrofolate in the cytosol. glycine synthase (EC 1.4.4.2, 1.8.1.4, 2.1.2.10), encoded by sma2145.

Genes: sma0007, sma2379, sma1408, smc00832, smc00833, smc00926, sma2145